One subsystem of Path2Models BMID000000141313, a genome-scale metabolic model of Xanthomonas oryzae pv. oryzae (strain MAFF 311018): 9 reactions and 9 genes.
The model assigns no subsystems; reactions are grouped by the KEGG pathway of their KEGG reaction, so a group may be only a fragment of its pathway. Arrows are two-way because the pipeline did not curate directions.

reaction | equation | compartment | EC | gene rule | PMID
D-glyceraldehyde-3-phosphate aldose-ketose-isomerase | glycerone phosphate <-> D-glyceraldehyde 3-phosphate | intracellular | 5.3.1.1 | XOO_3069 or MetaCyc_GIX9_3120_MONOMER | -
1D-myo-Inositol 3-phosphate phosphohydrolase | H2O + 1D-myo-inositol 3-phosphate(2-) <-> myo-inositol + phosphate | intracellular | 3.1.3.25 | XOO_2556 | -
1D-myo-Inositol 4-phosphate phosphohydrolase | H2O + 1D-myo-inositol 4-phosphate(2-) <-> myo-inositol + phosphate | intracellular | 3.1.3.25 | XOO_2556 | -
1D-myo-Inositol 1-phosphate phosphohydrolase | H2O + 1D-myo-inositol 1-phosphate(2-) <-> myo-inositol + phosphate | intracellular | 3.1.3.25 | XOO_2556 | -
myo-Inositol-hexakisphosphate 3-phosphohydrolase | H2O + 1D-myo-inositol hexakisphosphate <-> 1D-myo-inositol 1,2,4,5,6-pentakisphosphate(10-) + phosphate | intracellular | 3.1.3.62, 3.1.3.8 | XOO_2362 | -
myo-inositol-hexakisphosphate 4-phosphohydrolase | H2O + 1D-myo-inositol hexakisphosphate <-> 1D-myo-inositol 1,2,3,5,6-pentakisphosphate(10-) + phosphate | intracellular | 3.1.3.26, 3.1.3.62 | XOO_3574 | -
1-Phosphatidyl-D-myo-inositol inositolphosphohydrolase | H2O + a 1-phosphatidyl-1D-myo-inositol <-> 1,2-diacyl-sn-glycerol + 1D-myo-inositol 1-phosphate(2-) | intracellular | 3.1.4.3, 4.6.1.13 | XOO_1535 or XOO_3479 | -
3-Oxopropanoate:NAD+ oxidoreductase (decarboxylating, CoA-acetylating) | CoA + 3-oxopropanoate + NAD(+) <-> NADH(2-) + CO(2) + acetyl-CoA(4-) | intracellular | 1.2.1.-, 1.2.1.18, 1.2.1.27 | XOO_1738 or MetaCyc_GIX9_1764_MONOMER | -
3-Oxopropanoate:NADP+ oxidoreductase (decarboxylating, CoA-acetylating) | CO(2) + acetyl-CoA(4-) + NADPH <-> CoA + 3-oxopropanoate + NADP(+) | intracellular | 1.2.1.-, 1.2.1.18 | XOO_1738 | -

Genes: XOO_3069, MetaCyc_GIX9_3120_MONOMER, XOO_1738, MetaCyc_GIX9_1764_MONOMER, XOO_2556, XOO_2362, XOO_3574, XOO_1535, XOO_3479

Subsystem: Inositol phosphate metabolism